Lysine metabolism in Salmonella enterica subsp enterica serovar Enteritidis str 648901 16 16
Subsystem of AGORA2 Salmonella enterica subsp enterica serovar Enteritidis str 648901 16 16, a genome-scale metabolic model of Salmonella enterica subsp enterica serovar Enteritidis str 648901 16 16, version 2.01. It holds 22 reactions and 25 genes.

1. 2-oxodipate:lipoamide 2-oxidoreductase(decarboxylating and acceptor-succinylating)
   2-oxoadipate(2-) + CoA + NAD+ -> CO2 + glutaryl-CoA(5-) + NADH  (cytosol)
   Genes: WP_000972965.1

2. Lysine biosynthesis AAA pathway 2/AcetylCoA to Lysine
   N2-Acetyl-L-aminoadipyl-delta-phosphate + NADPH -> N2-Acetyl-L-aminoadipate semialdehyde + NADP+ + phosphate  (cytosol)
   Genes: SEEE1616_RS33490 or WP_000799940.1 or WP_001289141.1
   MetaNetX MNXR22677

3. N2-(D-1-carboxylethyl)-L-lysine:NADP+ oxidoreductase (L-lysine-forming)
   H2O + Lysopine + NADP+ <-> H+ + L-lysine + NADPH + Pyruvate  (cytosol)
   Genes: SEEE1616_RS32310 or WP_000412192.1

4. Lysine 2,3-aminomutase (EC 5.4.3.2)
   L-lysine <-> (3S)-3,6-Diaminohexanoate  (cytosol)
   Genes: SEEE1616_RS45750
   MetaNetX MNXR3345

5. lysine decarboxylase, EC 4.1.1.18
   H+ + L-lysine -> 1,5-Diaminopentane + CO2  (cytosol)
   Genes: (WP_000978691.1 or WP_001278580.1) or SEEE1616_RS27580 or SEEE1616_RS35310
   MetaNetX MNXR3346

6. Cadaverine aminotranferase
   1,5-Diaminopentane + 2-Oxoglutarate -> L-glutamate + H2O + H+ + Piperideine  (cytosol)

7. 5-aminopentanoate:2-oxoglutarate aminotransferase, EC 2.6.1.48
   5-Aminopentanoate + 2-Oxoglutarate <-> L-glutamate + 5-Oxopentanoate  (cytosol)
   MetaNetX MNXR30727

8. succinyldiaminopimelate transaminase, EC 2.6.1.17
   2-Oxoglutarate + N-Succinyl-LL-2,6-diaminoheptanedioate <-> L-glutamate + N-Succinyl-2-L-amino-6-oxoheptanedioate  (cytosol)
   Genes: 984234.3.926_8.peg
   MetaNetX MNXR32377

9. glutarate-semialdehyde:NAD+ oxidoreductase, EC 1.2.1.20
   H2O + NAD+ + 5-Oxopentanoate <-> Glutarate + 2 H+ + NADH  (cytosol)
   MetaNetX MNXR4009

10. glutaryl-CoA synthetase, EC 6.2.1.6
   ATP + CoA + Glutarate -> ADP + glutaryl-CoA(5-) + phosphate  (cytosol)

11. Piperideine dehydrogenase, EC 1.5.1
   2 H2O + NAD+ + Piperideine -> 5-Aminopentanoate + H+ + NADH  (cytosol)

12. Lysine racemase
   L-lysine <-> D-lysine  (cytosol)
   Genes: SEEE1616_RS44060 or SEEE1616_RS33930

13. D-2,6-Diaminohexanoic acid 5,6-aminomutase
   D-lysine <-> 2,5-Diaminohexanoate  (cytosol)
   Genes: WP_000045262.1

14. 4-hydroxy-tetrahydrodipicolinate synthase
   L-Aspartate 4-semialdehyde + Pyruvate <-> 4-hydroxy-tetrahydrodipicolinate + H2O + H+  (cytosol)
   Genes: 984234.3.207.peg

15. 4-hydroxy-tetrahydrodipicolinate reductase
   4-hydroxy-tetrahydrodipicolinate + H+ + NADH <-> H2O + NAD+ + 2,3,4,5-Tetrahydrodipicolinate  (cytosol)
   Genes: 984234.3.2191.peg

16. tetrahydrodipicolinate succinylase, EC 2.3.1.117
   H2O + Succinyl-CoA + 2,3,4,5-Tetrahydrodipicolinate -> CoA + N-Succinyl-2-L-amino-6-oxoheptanedioate  (cytosol)
   Genes: 984234.3.2114.peg
   MetaNetX MNXR5036

17. N-acetyl-L,L-diaminopimelate deacetylase, EC 3.5.1.47
   H2O + N6-Acetyl-LL-2,6-diaminoheptanedioate <-> LL-2,6-Diaminoheptanedioate + Acetate  (cytosol)
   Genes: 984234.3.1864_17.peg
   MetaNetX MNXR6536

18. diaminopimelate epimerase, EC 5.1.1.7
   LL-2,6-Diaminoheptanedioate <-> meso-2,6-Diaminoheptanedioate  (cytosol)
   Genes: SEEE1616_RS34105 or WP_001160671.1
   MetaNetX MNXR1432

19. diaminopimelate decarboxylase, EC 4.1.1.20
   meso-2,6-Diaminoheptanedioate + H+ -> CO2 + L-lysine  (cytosol)
   Genes: 984234.3.2726_21.peg or 984234.3.4113_21.peg
   MetaNetX MNXR1430

20. HMR 6975, EC 2.1.1.43
   S-Adenosyl-L-methionine + Peptidyl-L-lysine -> Protein N6-Methyl-L-Lysine + S-Adenosyl-L-homocysteine  (cytosol)
   Genes: SEEE1616_RS42430
   Rhea 51739; KEGG R03875

21. S-Adenosyl-L-Methionine:Cytochrome-C-L-Lysine N6-Methyltransferase, EC 2.1.1.43
   Protein N6-Methyl-L-Lysine + S-Adenosyl-L-methionine -> Protein N6,N6-dimethyl-L-lysine + S-Adenosyl-L-homocysteine  (cytosol)
   Genes: SEEE1616_RS42430
   Rhea 54199; KEGG R04866

22. succinyl-diaminopimelate desuccinylase, EC 3.5.1.18
   H2O + N-Succinyl-LL-2,6-diaminoheptanedioate -> LL-2,6-Diaminoheptanedioate + Succinate  (cytosol)
   Genes: 984234.3.3129.peg
   MetaNetX MNXR4792